Pathway: Biosynthesis of cofactors - Cryptococcus gattii
KEGG pathway cgi01240
Organism: Cryptococcus gattii (Eukaryotes > Fungi > Basidiomycetes > Tremellomycetes)
Projected from a reference pathway through KEGG orthologs, so not all of it need apply to this organism.
Class: Pathway map

Heme biosynthesis, animals and fungi, glycine => heme (module M00868, complete in this genome):
1. Glycine => 5-Aminolevulinate. Succinyl-CoA + Glycine <=> 5-Aminolevulinate + CoA + CO2 (R00830, EC 2.3.1.37). Catalysed by 5-aminolevulinate synthase: CGB_A1710W.
2. 5-Aminolevulinate => Porphobilinogen. 2 5-Aminolevulinate <=> Porphobilinogen + 2 H2O (R00036, EC 4.2.1.24). Catalysed by porphobilinogen synthase: CGB_B4190W.
3. Porphobilinogen => Hydroxymethylbilane. 4 Porphobilinogen + H2O <=> Hydroxymethylbilane + 4 Ammonia (R00084, EC 2.5.1.61). Catalysed by hydroxymethylbilane synthase: phorphobilinogen deaminase (CGB_C3350W).
4. Hydroxymethylbilane => Uroporphyrinogen III. Hydroxymethylbilane <=> Uroporphyrinogen III + H2O (R03165, EC 4.2.1.75). Catalysed by uroporphyrinogen-III synthase: CGB_K1330C.
5. Uroporphyrinogen III => Coproporphyrinogen III. Uroporphyrinogen III <=> Coproporphyrinogen III + 4 CO2 (R03197, EC 4.1.1.37). Catalysed by uroporphyrinogen decarboxylase: CGB_B9680W.
6. Coproporphyrinogen III => Protoporphyrinogen IX. Coproporphyrinogen III + Oxygen <=> Protoporphyrinogen IX + 2 CO2 + 2 H2O (R03220, EC 1.3.3.3). Catalysed by coproporphyrinogen III oxidase: CGB_E1210C.
7. Protoporphyrinogen IX => Protoporphyrin. Protoporphyrinogen IX + 3 Oxygen <=> Protoporphyrin + 3 Hydrogen peroxide (R03222, EC 1.3.3.4). Catalysed by protoporphyrinogen/coproporphyrinogen III oxidase: CGB_G1250W.
8. Protoporphyrin => Heme. Protoporphyrin + Fe2+ <=> Heme + 2 H+ (R00310, EC 4.98.1.1). Catalysed by protoporphyrin/coproporphyrin ferrochelatase: CGB_F4370W.

Ubiquinone biosynthesis, eukaryotes, 4-hydroxybenzoate + polyprenyl-PP => ubiquinone (module M00128, complete in this genome):
1. 4-Hydroxybenzoate + all-trans-Polyprenyl diphosphate => 4-Hydroxy-3-polyprenylbenzoate. all-trans-Polyprenyl diphosphate + 4-Hydroxybenzoate <=> 4-Hydroxy-3-polyprenylbenzoate + Diphosphate (R05000, EC 2.5.1.39). Catalysed by 4-hydroxybenzoate polyprenyltransferase: CGB_C2610W.
2. 4-Hydroxy-3-polyprenylbenzoate => 3,4-Dihydroxy-5-polyprenylbenzoate. 4-Hydroxy-3-polyprenylbenzoate + 2 Reduced [2Fe-2S] ferredoxin + Oxygen + 2 H+ <=> 3,4-Dihydroxy-5-polyprenylbenzoate + 2 Oxidized [2Fe-2S] ferredoxin + H2O (R08770, EC 1.14.15.45). Catalysed by 4-hydroxy-3-polyprenylbenzoate 5-hydroxylase / 2-methoxy-6-polyprenylphenol 4-hydroxylase: CGB_H4020C.
3. 3,4-Dihydroxy-5-polyprenylbenzoate => 3-Methoxy-4-hydroxy-5-polyprenylbenzoate. 3,4-Dihydroxy-5-polyprenylbenzoate + S-Adenosyl-L-methionine <=> 3-Methoxy-4-hydroxy-5-polyprenylbenzoate + S-Adenosyl-L-homocysteine (R08771, EC 2.1.1.114). Catalysed by polyprenyldihydroxybenzoate methyltransferase / 3-demethylubiquinol 3-O-methyltransferase: CGB_K3310W.
4. 3-Methoxy-4-hydroxy-5-polyprenylbenzoate => 2-Polyprenyl-6-methoxyphenol. 3-Methoxy-4-hydroxy-5-polyprenylbenzoate <=> 2-Polyprenyl-6-methoxyphenol + CO2 (R08772, EC 4.1.1.130). Catalysed by 4-hydroxy-3-methoxy-5-polyprenylbenzoate decarboxylase: CGB_K0600W.
5. 2-Polyprenyl-6-methoxyphenol => 2-Methoxy-6-all-trans-polyprenyl-1,4-benzoquinol. 2-Polyprenyl-6-methoxyphenol + 2 Reduced [2Fe-2S] ferredoxin + Oxygen + 2 H+ <=> 2-Methoxy-6-all-trans-polyprenyl-1,4-benzoquinol + 2 Oxidized [2Fe-2S] ferredoxin + H2O (R13426, EC 1.14.15.46). Catalysed by 4-hydroxy-3-polyprenylbenzoate 5-hydroxylase / 2-methoxy-6-polyprenylphenol 4-hydroxylase: CGB_H4020C.
6. 2-Methoxy-6-all-trans-polyprenyl-1,4-benzoquinol => 5-Methoxy-2-methyl-3-(all-trans-polyprenyl)benzene-1,4-diol. S-Adenosyl-L-methionine + 2-Methoxy-6-all-trans-polyprenyl-1,4-benzoquinol <=> S-Adenosyl-L-homocysteine + 5-Methoxy-2-methyl-3-(all-trans-polyprenyl)benzene-1,4-diol (R09737, EC 2.1.1.201). Catalysed by 2-methoxy-6-polyprenyl-1,4-benzoquinol methylase: CGB_B1470W.
7. 5-Methoxy-2-methyl-3-(all-trans-polyprenyl)benzene-1,4-diol => 2-Polyprenyl-3-methyl-6-methoxy-1,4-benzoquinone. Reaction R13456. No gene is listed for this step.
8. 2-Polyprenyl-3-methyl-6-methoxy-1,4-benzoquinone => 2-Polyprenyl-3-methyl-5-hydroxy-6-methoxy-1,4-benzoquinone. 2-Polyprenyl-3-methyl-6-methoxy-1,4-benzoquinone + NADH + Oxygen <=> 2-Polyprenyl-3-methyl-5-hydroxy-6-methoxy-1,4-benzoquinone + NAD+ + H2O (R13408, EC 1.14.13.253). Catalysed by 3-demethoxyubiquinone 3-hydroxylase (NADH): CGB_D3440C.
9. 2-Polyprenyl-3-methyl-5-hydroxy-6-methoxy-1,4-benzoquinone => Ubiquinone. 2-Polyprenyl-3-methyl-5-hydroxy-6-methoxy-1,4-benzoquinone + S-Adenosyl-L-methionine <=> Ubiquinone + S-Adenosyl-L-homocysteine (R08781, EC 2.1.1.64). Catalysed by polyprenyldihydroxybenzoate methyltransferase / 3-demethylubiquinol 3-O-methyltransferase: CGB_K3310W.

De novo pyrimidine biosynthesis, glutamine (+ PRPP) => UMP (module M00051, complete in this genome):
1. L-Glutamine => Carbamoyl phosphate. 2 ATP + L-Glutamine + HCO3- + H2O <=> 2 ADP + Orthophosphate + L-Glutamate + Carbamoyl phosphate (R00575, EC 6.3.5.5). Catalysed by carbamoyl-phosphate synthase large subunit: CGB_M1380W; carbamoyl-phosphate synthase small subunit: CGB_D3280C; carbamoyl-phosphate synthase / aspartate carbamoyltransferase: CGB_A6470C.
2. Carbamoyl phosphate => N-Carbamoyl-L-aspartate. Carbamoyl phosphate + L-Aspartate <=> Orthophosphate + N-Carbamoyl-L-aspartate (R01397, EC 2.1.3.2). Catalysed by carbamoyl-phosphate synthase / aspartate carbamoyltransferase: CGB_A6470C.
3. N-Carbamoyl-L-aspartate => (S)-Dihydroorotate. (S)-Dihydroorotate + H2O <=> N-Carbamoyl-L-aspartate (R01993, EC 3.5.2.3). Catalysed by dihydroorotase: CGB_A8230W.
4. (S)-Dihydroorotate => Orotate. (S)-Dihydroorotate + Quinone <=> Orotate + Hydroquinone (R01868, EC 1.3.5.2). Catalysed by dihydroorotate dehydrogenase: CGB_C6230C.
5. Orotate + 5-Phospho-alpha-D-ribose 1-diphosphate => Orotidine 5'-phosphate. Orotidine 5'-phosphate + Diphosphate <=> Orotate + 5-Phospho-alpha-D-ribose 1-diphosphate (R01870, EC 2.4.2.10). Catalysed by orotate phosphoribosyltransferase: CGB_G1340W.
6. Orotidine 5'-phosphate => UMP. Orotidine 5'-phosphate <=> UMP + CO2 (R00965, EC 4.1.1.23). Catalysed by orotidine-5'-phosphate decarboxylase: CGB_D0260W.

Adenine ribonucleotide biosynthesis, IMP => ADP,ATP (module M00049, complete in this genome):
1. IMP => N6-(1,2-Dicarboxyethyl)-AMP. GTP + IMP + L-Aspartate <=> GDP + Orthophosphate + N6-(1,2-Dicarboxyethyl)-AMP (R01135, EC 6.3.4.4). Catalysed by adenylosuccinate synthase: CGB_C7060C.
2. N6-(1,2-Dicarboxyethyl)-AMP => AMP. N6-(1,2-Dicarboxyethyl)-AMP <=> Fumarate + AMP (R01083, EC 4.3.2.2). Catalysed by adenylosuccinate lyase: CGB_G2320W.
3. AMP => ADP. ATP + AMP <=> 2 ADP (R00127, EC 2.7.4.3). Catalysed by adenylate kinase: CGB_K0180W; adenylate kinase: CGB_L3060C. Alternatively: Nucleoside triphosphate + AMP <=> NDP + ADP (R00333, EC 2.7.4.10). Catalysed by nucleoside-triphosphate--adenylate kinase: CGB_J2390W.
4. ADP => ATP. ATP + NDP <=> ADP + Nucleoside triphosphate (R00331, EC 2.7.4.6). Catalysed by nucleoside-diphosphate kinase: CGB_D9620W, CGB_E3390C.

Pyrimidine ribonucleotide biosynthesis, UMP => UDP/UTP,CDP/CTP (module M00052, complete in this genome):
1. UMP <=> UDP. ATP + UMP <=> ADP + UDP (R00158, EC 2.7.4.14). Catalysed by UMP-CMP kinase: CGB_F6195W.
2. UDP <=> UTP. ATP + UDP <=> ADP + UTP (R00156, EC 2.7.4.6). Catalysed by nucleoside-diphosphate kinase: CGB_D9620W, CGB_E3390C.
3. UTP => CTP. ATP + UTP + Ammonia <=> ADP + Orthophosphate + CTP (R00571, EC 6.3.4.2). Catalysed by CTP synthase: CGB_C9500W. Alternatively: ATP + UTP + L-Glutamine + H2O <=> ADP + Orthophosphate + CTP + L-Glutamate (R00573, EC 6.3.4.2). Catalysed by CTP synthase: CGB_C9500W.
4. CTP <=> CDP. ATP + CDP <=> ADP + CTP (R00570, EC 2.7.4.6). Catalysed by nucleoside-diphosphate kinase: CGB_D9620W, CGB_E3390C.

Coenzyme A biosynthesis, pantothenate => CoA (module M00120, complete in this genome):
1. Pantothenate => D-4'-Phosphopantothenate. ATP + Pantothenate <=> ADP + D-4'-Phosphopantothenate (R03018, EC 2.7.1.33). Catalysed by type II pantothenate kinase: CGB_C7120C.
2. D-4'-Phosphopantothenate => (R)-4'-Phosphopantothenoyl-L-cysteine. ATP + D-4'-Phosphopantothenate + L-Cysteine <=> AMP + Diphosphate + (R)-4'-Phosphopantothenoyl-L-cysteine (R04230, EC 6.3.2.51). Catalysed by phosphopantothenate---cysteine ligase (ATP): CGB_E4190C.
3. (R)-4'-Phosphopantothenoyl-L-cysteine => Pantetheine 4'-phosphate. (R)-4'-Phosphopantothenoyl-L-cysteine <=> Pantetheine 4'-phosphate + CO2 (R03269, EC 4.1.1.36). Catalysed by phosphopantothenoylcysteine decarboxylase: CGB_B3300W, CGB_J2110W.
4. Pantetheine 4'-phosphate => Dephospho-CoA. ATP + Pantetheine 4'-phosphate <=> Diphosphate + Dephospho-CoA (R03035, EC 2.7.7.3). Catalysed by pantetheine-phosphate adenylyltransferase: CGB_B5110W.
5. Dephospho-CoA => CoA. ATP + Dephospho-CoA <=> ADP + CoA (R00130, EC 2.7.1.24). Catalysed by dephospho-CoA kinase: CGB_C6160W.

Biotin biosynthesis, pimeloyl-ACP/CoA => biotin (module M00123, complete in this genome):
1. Pimeloyl-[acyl-carrier protein] => 8-Amino-7-oxononanoate. Pimeloyl-[acyl-carrier protein] + L-Alanine <=> 8-Amino-7-oxononanoate + Acyl-carrier protein + CO2 (R10124, EC 2.3.1.47). Catalysed by 8-amino-7-oxononanoate synthase: CGB_B2600W.
2. New starting compound: Pimeloyl-CoA => 8-Amino-7-oxononanoate. Pimeloyl-CoA + L-Alanine <=> 8-Amino-7-oxononanoate + CoA + CO2 (R03210, EC 2.3.1.47). Catalysed by 8-amino-7-oxononanoate synthase: CGB_B2600W.
3. 8-Amino-7-oxononanoate => 7,8-Diaminononanoate. S-Adenosyl-L-methionine + 8-Amino-7-oxononanoate <=> S-Adenosyl-4-methylthio-2-oxobutanoate + 7,8-Diaminononanoate (R03231, EC 2.6.1.62). Catalysed by bifunctional dethiobiotin synthetase / spermidine---8-amino-7-oxononanoate transaminase: CGB_B9110W.
4. 7,8-Diaminononanoate => Dethiobiotin. ATP + 7,8-Diaminononanoate + CO2 <=> ADP + Orthophosphate + Dethiobiotin (R03182, EC 6.3.3.3). Catalysed by bifunctional dethiobiotin synthetase / spermidine---8-amino-7-oxononanoate transaminase: CGB_B9110W.
5. Dethiobiotin => Biotin. Dethiobiotin + Sulfur donor + 2 S-Adenosyl-L-methionine + 2 e- + 2 H+ <=> Biotin + 2 L-Methionine + 2 5'-Deoxyadenosine (R01078, EC 2.8.1.6). Catalysed by biotin synthase: CGB_F1260C.

C1-unit interconversion, eukaryotes (module M00141, complete in this genome):
1. Tetrahydrofolate => 5,10-Methylenetetrahydrofolate. 5,10-Methylenetetrahydrofolate + Glycine + H2O <=> Tetrahydrofolate + L-Serine (R00945, EC 2.1.2.1). Catalysed by glycine hydroxymethyltransferase: CGB_D9390C.
2. 5,10-Methylenetetrahydrofolate <=> 5,10-Methenyltetrahydrofolate. 5,10-Methylenetetrahydrofolate + NADP+ <=> 5,10-Methenyltetrahydrofolate + NADPH (R01220, EC 1.5.1.5). Catalysed by methylenetetrahydrofolate dehydrogenase (NADP+) / methenyltetrahydrofolate cyclohydrolase / formyltetrahydrofolate synthetase: CGB_G6120C.
3. 5,10-Methenyltetrahydrofolate <=> 10-Formyltetrahydrofolate. 5,10-Methenyltetrahydrofolate + H2O <=> 10-Formyltetrahydrofolate + H+ (R01655, EC 3.5.4.9). Catalysed by methylenetetrahydrofolate dehydrogenase (NADP+) / methenyltetrahydrofolate cyclohydrolase / formyltetrahydrofolate synthetase: CGB_G6120C.
4. 10-Formyltetrahydrofolate => Tetrahydrofolate. Tetrahydrofolate + Formate + ATP <=> ADP + Orthophosphate + 10-Formyltetrahydrofolate (R00943, EC 6.3.4.3). Catalysed by methylenetetrahydrofolate dehydrogenase (NADP+) / methenyltetrahydrofolate cyclohydrolase / formyltetrahydrofolate synthetase: CGB_G6120C.

Lipoic acid biosynthesis, eukaryotes, octanoyl-ACP => dihydrolipoyl-H (module M00882, complete in this genome):
1. Octanoyl-[acp] => [Glycine cleavage system H]-N6-octanoyl-L-lysine. Octanoyl-[acp] + Glycine cleavage system H <=> [Glycine cleavage system H]-N6-octanoyl-L-lysine + Acyl-carrier protein (R12428, EC 2.3.1.181). Catalysed by lipoyl(octanoyl) transferase 2: CGB_G5190W.
2. [Glycine cleavage system H]-N6-octanoyl-L-lysine => Dihydrolipoylprotein. [Glycine cleavage system H]-N6-octanoyl-L-lysine + [Fe-S] cluster scaffold protein carrying a [4Fe-4S]2+ cluster + 2 S-Adenosyl-L-methionine + 2 Reduced [2Fe-2S] ferredoxin + 8 H+ <=> Dihydrolipoylprotein + [Fe-S] cluster scaffold protein + 2 Hydrogen sulfide + 4 Fe2+ + 2 L-Methionine + 2 5'-Deoxyadenosine + 2 Oxidized [2Fe-2S] ferredoxin (R12424, EC 2.8.1.8). Catalysed by lipoyl synthase: CGB_D3020C.

Riboflavin biosynthesis, fungi, GTP => riboflavin/FMN/FAD (module M00911, partly present):
1. GTP => 2,5-Diamino-6-(5-phospho-D-ribosylamino)pyrimidin-4(3H)-one. GTP + 4 H2O <=> Formate + 2,5-Diamino-6-(5-phospho-D-ribosylamino)pyrimidin-4(3H)-one + 2 Orthophosphate (R00425, EC 3.5.4.25). Catalysed by GTP cyclohydrolase II: CGB_A6090C.
2. 2,5-Diamino-6-(5-phospho-D-ribosylamino)pyrimidin-4(3H)-one => 2,5-Diamino-6-(5-phospho-D-ribitylamino)pyrimidin-4(3H)-one. 2,5-Diamino-6-(5-phospho-D-ribosylamino)pyrimidin-4(3H)-one + NADH + H+ <=> 2,5-Diamino-6-(5-phospho-D-ribitylamino)pyrimidin-4(3H)-one + NAD+ (R09375, EC 1.1.1.302). Catalysed by 2,5-diamino-6-(ribosylamino)-4(3H)-pyrimidinone 5'-phosphate reductase: CGB_A7040W. Alternatively: 2,5-Diamino-6-(5-phospho-D-ribosylamino)pyrimidin-4(3H)-one + NADPH + H+ <=> 2,5-Diamino-6-(5-phospho-D-ribitylamino)pyrimidin-4(3H)-one + NADP+ (R09376, EC 1.1.1.302). Catalysed by 2,5-diamino-6-(ribosylamino)-4(3H)-pyrimidinone 5'-phosphate reductase: CGB_A7040W.
3. 2,5-Diamino-6-(5-phospho-D-ribitylamino)pyrimidin-4(3H)-one => 5-Amino-6-(5'-phospho-D-ribitylamino)uracil. Reaction R09377. No gene is listed for this step.
4. 5-Amino-6-(5'-phospho-D-ribitylamino)uracil => 5-Amino-6-(1-D-ribitylamino)uracil. Reaction R07280. No gene is listed for this step.
5. New starting compound: D-Ribulose 5-phosphate => L-3,4-Dihydroxybutan-2-one 4-phosphate. D-Ribulose 5-phosphate <=> L-3,4-Dihydroxybutan-2-one 4-phosphate + Formate (R07281, EC 4.1.99.12). Catalysed by 3,4-dihydroxy 2-butanone 4-phosphate synthase: CGB_E0510C.
6. 5-Amino-6-(1-D-ribitylamino)uracil + L-3,4-Dihydroxybutan-2-one 4-phosphate => 6,7-Dimethyl-8-(D-ribityl)lumazine. 5-Amino-6-(1-D-ribitylamino)uracil + L-3,4-Dihydroxybutan-2-one 4-phosphate <=> 6,7-Dimethyl-8-(D-ribityl)lumazine + 2 H2O + Orthophosphate (R04457, EC 2.5.1.78). Catalysed by 6,7-dimethyl-8-ribityllumazine synthase: CGB_F3160C.
7. 6,7-Dimethyl-8-(D-ribityl)lumazine => Riboflavin. 2 6,7-Dimethyl-8-(D-ribityl)lumazine <=> Riboflavin + 5-Amino-6-(1-D-ribitylamino)uracil (R00066, EC 2.5.1.9). Catalysed by riboflavin synthase: CGB_C8700W.
8. Riboflavin => FMN. ATP + Riboflavin <=> ADP + FMN (R00549, EC 2.7.1.26). Catalysed by riboflavin kinase: CGB_C8420C.
9. FMN => FAD. ATP + FMN <=> Diphosphate + FAD (R00161, EC 2.7.7.2). Catalysed by FAD synthetase: CGB_J1080C.

Tetrahydrofolate biosynthesis, GTP => THF (module M00126, partly present):
1. GTP => Formamidopyrimidine nucleoside triphosphate. GTP + H2O <=> Formamidopyrimidine nucleoside triphosphate (R00428, EC 3.5.4.16). Catalysed by GTP cyclohydrolase IA: CGB_A1040W.
2. Formamidopyrimidine nucleoside triphosphate => 2,5-Diaminopyrimidine nucleoside triphosphate. Formamidopyrimidine nucleoside triphosphate + H2O <=> 2,5-Diaminopyrimidine nucleoside triphosphate + Formate (R05046, EC 3.5.4.16). Catalysed by GTP cyclohydrolase IA: CGB_A1040W.
3. 2,5-Diaminopyrimidine nucleoside triphosphate <=> 2,5-Diamino-6-(5'-triphosphoryl-3',4'-trihydroxy-2'-oxopentyl)-amino-4-oxopyrimidine (R05048, EC 3.5.4.16). Catalysed by GTP cyclohydrolase IA: CGB_A1040W.
4. 2,5-Diamino-6-(5'-triphosphoryl-3',4'-trihydroxy-2'-oxopentyl)-amino-4-oxopyrimidine => 7,8-Dihydroneopterin 3'-triphosphate. 7,8-Dihydroneopterin 3'-triphosphate + H2O <=> 2,5-Diamino-6-(5'-triphosphoryl-3',4'-trihydroxy-2'-oxopentyl)-amino-4-oxopyrimidine (R04639, EC 3.5.4.16). Catalysed by GTP cyclohydrolase IA: CGB_A1040W.
5. 7,8-Dihydroneopterin 3'-triphosphate => Dihydroneopterin phosphate. Reaction R04638. No gene is listed for this step.
6. Dihydroneopterin phosphate => 7,8-Dihydroneopterin. Reaction R04621. No gene is listed for this step.
  Alternative to steps 5-6: 7,8-Dihydroneopterin 3'-triphosphate => 7,8-Dihydroneopterin. 7,8-Dihydroneopterin 3'-triphosphate + 3 H2O <=> 7,8-Dihydroneopterin + 3 Orthophosphate (R04620, EC 3.1.3.1). Catalysed by alkaline phosphatase D: CGB_G6620C.
7. 7,8-Dihydroneopterin => 6-(Hydroxymethyl)-7,8-dihydropterin. 7,8-Dihydroneopterin <=> Glycolaldehyde + 6-(Hydroxymethyl)-7,8-dihydropterin (R03504, EC 4.1.2.25). Catalysed by dihydroneopterin aldolase / 2-amino-4-hydroxy-6-hydroxymethyldihydropteridine diphosphokinase / dihydropteroate synthase: CGB_C6150C.
8. 6-(Hydroxymethyl)-7,8-dihydropterin => 6-Hydroxymethyl-7,8-dihydropterin diphosphate. ATP + 6-(Hydroxymethyl)-7,8-dihydropterin <=> AMP + 6-Hydroxymethyl-7,8-dihydropterin diphosphate (R03503, EC 2.7.6.3). Catalysed by dihydroneopterin aldolase / 2-amino-4-hydroxy-6-hydroxymethyldihydropteridine diphosphokinase / dihydropteroate synthase: CGB_C6150C.
9. From the product of step 7: 6-(Hydroxymethyl)-7,8-dihydropterin => Dihydropteroate. 6-(Hydroxymethyl)-7,8-dihydropterin + 4-Aminobenzoate <=> Dihydropteroate + H2O (R03066, EC 2.5.1.15). Catalysed by dihydroneopterin aldolase / 2-amino-4-hydroxy-6-hydroxymethyldihydropteridine diphosphokinase / dihydropteroate synthase: CGB_C6150C.
10. From the product of step 8: 6-Hydroxymethyl-7,8-dihydropterin diphosphate => Dihydropteroate. 6-Hydroxymethyl-7,8-dihydropterin diphosphate + 4-Aminobenzoate <=> Diphosphate + Dihydropteroate (R03067, EC 2.5.1.15). Catalysed by dihydroneopterin aldolase / 2-amino-4-hydroxy-6-hydroxymethyldihydropteridine diphosphokinase / dihydropteroate synthase: CGB_C6150C.
11. Dihydropteroate => Dihydrofolate. ATP + Dihydropteroate + L-Glutamate <=> ADP + Orthophosphate + Dihydrofolate (R02237, EC 6.3.2.12, 6.3.2.17). Catalysed by folylpolyglutamate synthase: CGB_C7160W; dihydrofolate synthase: CGB_L3300C.
12. Dihydrofolate <=> Tetrahydrofolate. Tetrahydrofolate + NAD+ <=> Dihydrofolate + NADH + H+ (R00936, EC 1.5.1.3). Catalysed by dihydrofolate reductase: CGB_I2580C. Alternatively: Tetrahydrofolate + NADP+ <=> Dihydrofolate + NADPH + H+ (R00939, EC 1.5.1.3). Catalysed by dihydrofolate reductase: CGB_I2580C.

NAD biosynthesis, tryptophan => quinolinate => NAD (module M00912, partly present):
1. L-Tryptophan => L-Formylkynurenine. L-Tryptophan + Oxygen <=> L-Formylkynurenine (R00678, EC 1.13.11.52). Catalysed by indoleamine 2,3-dioxygenase: CGB_C7140C.
2. L-Formylkynurenine => L-Kynurenine. Reaction R01959. No gene is listed for this step.
3. L-Kynurenine => 3-Hydroxy-L-kynurenine. L-Kynurenine + Oxygen + NADPH + H+ <=> 3-Hydroxy-L-kynurenine + NADP+ + H2O (R01960, EC 1.14.13.9). Catalysed by kynurenine 3-monooxygenase: CGB_C6220W.
4. 3-Hydroxy-L-kynurenine => 3-Hydroxyanthranilate. 3-Hydroxy-L-kynurenine + H2O <=> 3-Hydroxyanthranilate + L-Alanine (R02668, EC 3.7.1.3). Catalysed by kynureninase: CGB_C6090W.
5. 3-Hydroxyanthranilate => 2-Amino-3-carboxymuconate semialdehyde. 3-Hydroxyanthranilate + Oxygen <=> 2-Amino-3-carboxymuconate semialdehyde (R02665, EC 1.13.11.6). Catalysed by 3-hydroxyanthranilate 3,4-dioxygenase: CGB_A0170C.
6. 2-Amino-3-carboxymuconate semialdehyde => Quinolinate. Quinolinate + H2O <=> 2-Amino-3-carboxymuconate semialdehyde (R04293). Non-enzymatic.
7. Quinolinate => Nicotinate D-ribonucleotide. Nicotinate D-ribonucleotide + Diphosphate + CO2 <=> Quinolinate + 5-Phospho-alpha-D-ribose 1-diphosphate (R03348, EC 2.4.2.19). Catalysed by nicotinate-nucleotide pyrophosphorylase (carboxylating): CGB_C6080C.
8. Nicotinate D-ribonucleotide => Deamino-NAD+. ATP + Nicotinate D-ribonucleotide <=> Diphosphate + Deamino-NAD+ (R03005, EC 2.7.7.1, 2.7.7.18). Catalysed by nicotinamide mononucleotide adenylyltransferase: CGB_F6340C.
9. Deamino-NAD+ => NAD+. ATP + Deamino-NAD+ + L-Glutamine + H2O <=> AMP + Diphosphate + NAD+ + L-Glutamate (R00257, EC 6.3.5.1). Catalysed by NAD+ synthase (glutamine-hydrolysing): CGB_K1290W.

Siroheme biosynthesis, glutamyl-tRNA => siroheme (module M00846, partly present):
1. L-Glutamyl-tRNA(Glu) => (S)-4-Amino-5-oxopentanoate. Reaction R04109. No gene is listed for this step.
2. (S)-4-Amino-5-oxopentanoate => 5-Aminolevulinate. Reaction R02272. No gene is listed for this step.
3. 5-Aminolevulinate => Porphobilinogen. Reaction R00036 (CGB_B4190W), as in step 2 of module M00868.
4. Porphobilinogen => Hydroxymethylbilane. Reaction R00084 (phorphobilinogen deaminase), as in step 3 of module M00868.
5. Hydroxymethylbilane => Uroporphyrinogen III. Reaction R03165 (CGB_K1330C), as in step 4 of module M00868.
6. Uroporphyrinogen III => Precorrin 2. 2 S-Adenosyl-L-methionine + Uroporphyrinogen III <=> 2 S-Adenosyl-L-homocysteine + Precorrin 2 (R03194, EC 2.1.1.107). Catalysed by uroporphyrin-III C-methyltransferase: CGB_D0090W.
7. Precorrin 2 => Sirohydrochlorin. Precorrin 2 + NAD+ <=> Sirohydrochlorin + NADH + H+ (R03947, EC 1.3.1.76). Catalysed by precorrin-2 dehydrogenase / sirohydrochlorin ferrochelatase: CGB_F5530C.
8. Sirohydrochlorin => Siroheme. Siroheme + 2 H+ <=> Fe2+ + Sirohydrochlorin (R02864, EC 4.99.1.4). Catalysed by precorrin-2 dehydrogenase / sirohydrochlorin ferrochelatase: CGB_F5530C.

Heme biosynthesis, bacteria, glutamyl-tRNA => coproporphyrin III => heme (module M00926, partly present):
1. L-Glutamyl-tRNA(Glu) => (S)-4-Amino-5-oxopentanoate. Reaction R04109. No gene is listed for this step.
2. (S)-4-Amino-5-oxopentanoate => 5-Aminolevulinate. Reaction R02272. No gene is listed for this step.
3. 5-Aminolevulinate => Porphobilinogen. Reaction R00036 (CGB_B4190W), as in step 2 of module M00868.
4. Porphobilinogen => Hydroxymethylbilane. Reaction R00084 (phorphobilinogen deaminase), as in step 3 of module M00868.
5. Hydroxymethylbilane => Uroporphyrinogen III. Reaction R03165 (CGB_K1330C), as in step 4 of module M00868.
6. Uroporphyrinogen III => Coproporphyrinogen III. Reaction R03197 (CGB_B9680W), as in step 5 of module M00868.
7. Coproporphyrinogen III => Coproporphyrin III. Coproporphyrinogen III + 3 Oxygen <=> Coproporphyrin III + 3 Hydrogen peroxide (R04178, EC 1.3.3.15). Catalysed by protoporphyrinogen/coproporphyrinogen III oxidase: CGB_G1250W.
8. Coproporphyrin III => Fe-coproporphyrin III. Fe-coproporphyrin III + 2 H+ <=> Coproporphyrin III + Fe2+ (R11329, EC 4.99.1.9). Catalysed by protoporphyrin/coproporphyrin ferrochelatase: CGB_F4370W.
9. Fe-coproporphyrin III => Heme. Reaction R11522. No gene is listed for this step.

Ascorbate biosynthesis, animals, glucose-1P => ascorbate (module M00129, partly present):
1. D-Glucose 1-phosphate => UDP-glucose. UTP + D-Glucose 1-phosphate <=> Diphosphate + UDP-glucose (R00289, EC 2.7.7.9). Catalysed by UTP--glucose-1-phosphate uridylyltransferase: CGB_C5570C.
2. UDP-glucose => UDP-glucuronate. UDP-glucose + H2O + 2 NAD+ <=> UDP-glucuronate + 2 NADH + 2 H+ (R00286, EC 1.1.1.22). Catalysed by UDPglucose 6-dehydrogenase: CGB_D0330C.
3. UDP-glucuronate => beta-D-Glucuronoside. Reaction R01383. No gene is listed for this step.
4. beta-D-Glucuronoside => D-Glucuronate. Reaction R01478. No gene is listed for this step.
5. D-Glucuronate => L-Gulonate. L-Gulonate + NADP+ <=> D-Glucuronate + NADPH + H+ (R01481, EC 1.1.1.2). Catalysed by alcohol dehydrogenase (NADP+): CGB_C7460C, CGB_K0670C.
6. L-Gulonate => L-Gulono-1,4-lactone. L-Gulono-1,4-lactone + H2O <=> L-Gulonate (R02933, EC 3.1.1.17). Catalysed by gluconolactonase: CGB_I2490W.
7. L-Gulono-1,4-lactone => Ascorbate. L-Gulono-1,4-lactone + Oxygen <=> L-xylo-Hexulonolactone + Hydrogen peroxide (R03184, EC 1.1.3.8). Catalysed by L-gulonolactone oxidase: CGB_N2380W. Then: Ascorbate <=> L-xylo-Hexulonolactone (R00647). Non-enzymatic. Alternatively: L-Gulono-1,4-lactone + Oxygen <=> Ascorbate + Hydrogen peroxide (R10053, EC 1.1.3.8). Catalysed by L-gulonolactone oxidase: CGB_N2380W.

Pantothenate biosynthesis, valine/L-aspartate => pantothenate (module M00119, partly present):
1. L-Valine <=> 3-Methyl-2-oxobutanoic acid. L-Valine + 2-Oxoglutarate <=> 3-Methyl-2-oxobutanoic acid + L-Glutamate (R01214, EC 2.6.1.42). Catalysed by branched-chain amino acid aminotransferase: CGB_L3730W, CGB_N1380W.
2. 3-Methyl-2-oxobutanoic acid => 2-Dehydropantoate. Reaction R01226. No gene is listed for this step.
3. 2-Dehydropantoate => (R)-Pantoate. (R)-Pantoate + NADP+ <=> 2-Dehydropantoate + NADPH + H+ (R02472, EC 1.1.1.169). Catalysed by 2-dehydropantoate 2-reductase: CGB_F3460C, CGB_L1270C.
4. New starting compound: L-Aspartate => beta-Alanine. Reaction R00489. No gene is listed for this step.
5. (R)-Pantoate + beta-Alanine => Pantothenate. ATP + (R)-Pantoate + beta-Alanine <=> AMP + Diphosphate + Pantothenate (R02473, EC 6.3.2.1). Catalysed by pantoate--beta-alanine ligase: CGB_I1230W.

Glutathione biosynthesis, glutamate => glutathione (module M00118, partly present):
1. L-Glutamate => gamma-L-Glutamyl-L-cysteine. ATP + L-Glutamate + L-Cysteine <=> ADP + Orthophosphate + gamma-L-Glutamyl-L-cysteine (R00894, EC 6.3.2.2). Catalysed by glutamate---cysteine ligase catalytic subunit: CGB_N0280C.
2. gamma-L-Glutamyl-L-cysteine => Glutathione. ATP + gamma-L-Glutamyl-L-cysteine + Glycine <=> ADP + Orthophosphate + Glutathione (R00497, EC 6.3.2.3). Catalysed by glutathione synthase: CGB_D8740C.

Further reactions:
  L-Glutamate => L-Glutamyl-tRNA(Glu). tRNA(Glu) + L-Glutamate + ATP <=> L-Glutamyl-tRNA(Glu) + Diphosphate + AMP (R05578, EC 6.1.1.17). Catalysed by glutamyl-tRNA synthetase: CGB_F6540C, CGB_K3220C.
  4-Amino-2-methyl-5-(phosphooxymethyl)pyrimidine => 4-Amino-5-hydroxymethyl-2-methylpyrimidine diphosphate. ATP + 4-Amino-2-methyl-5-(phosphooxymethyl)pyrimidine <=> ADP + 4-Amino-5-hydroxymethyl-2-methylpyrimidine diphosphate (R04509, EC 2.7.4.7). Catalysed by hydroxymethylpyrimidine/phosphomethylpyrimidine kinase / thiaminase: CGB_G6540C.
  4-Amino-5-hydroxymethyl-2-methylpyrimidine diphosphate + 2-(2-Carboxy-4-methylthiazol-5-yl)ethyl phosphate => Thiamin monophosphate. 4-Amino-5-hydroxymethyl-2-methylpyrimidine diphosphate + 2-(2-Carboxy-4-methylthiazol-5-yl)ethyl phosphate <=> Thiamin monophosphate + Diphosphate + CO2 (R10712, EC 2.5.1.3). Catalysed by thiamine-phosphate diphosphorylase / hydroxyethylthiazole kinase: CGB_H4330W.
  4-Hydroxy-3-polyprenylbenzoate => 2-Polyprenylphenol. 2-Polyprenylphenol + CO2 <=> 4-Hydroxy-3-polyprenylbenzoate (R04985, EC 4.1.1.98). Catalysed by flavin prenyltransferase: CGB_G5615C.
  5-Methoxy-2-methyl-3-(all-trans-polyprenyl)benzene-1,4-diol => 3-Demethylubiquinol. 5-Methoxy-2-methyl-3-(all-trans-polyprenyl)benzene-1,4-diol + Reduced acceptor + Oxygen <=> 3-Demethylubiquinol + Acceptor + H2O (R12067, EC 1.14.99.60). Catalysed by 3-demethoxyubiquinol 3-hydroxylase: CGB_D3440C.
  D-Fructose 6-phosphate => D-Mannose 6-phosphate. D-Mannose 6-phosphate <=> D-Fructose 6-phosphate (R00772, EC 5.3.1.8). Catalysed by mannose-6-phosphate isomerase: CGB_H3390C, CGB_I2400C.
  D-Mannose 6-phosphate <=> D-Mannose 1-phosphate (R01818, EC 5.4.2.8). Catalysed by phosphomannomutase: CGB_H0230C.
  D-Mannose 1-phosphate => GDP-mannose. GTP + D-Mannose 1-phosphate <=> Diphosphate + GDP-mannose (R00885, EC 2.7.7.13). Catalysed by mannose-1-phosphate guanylyltransferase: CGB_G3240W.
  2-Oxo-3-hydroxy-4-phosphobutanoate <=> O-Phospho-4-hydroxy-L-threonine. O-Phospho-4-hydroxy-L-threonine + 2-Oxoglutarate <=> 2-Oxo-3-hydroxy-4-phosphobutanoate + L-Glutamate (R05085, EC 2.6.1.52). Catalysed by phosphoserine aminotransferase: CGB_L0380W.
  Pyridoxine phosphate => Pyridoxal phosphate. Pyridoxine phosphate + Oxygen <=> Hydrogen peroxide + Pyridoxal phosphate (R00278, EC 1.4.3.5). Catalysed by pyridoxamine 5'-phosphate oxidase: CGB_I2460C, CGB_L1100C.
  Thiamine => Thiamin diphosphate. ATP + Thiamine <=> AMP + Thiamin diphosphate (R00619, EC 2.7.6.2). Catalysed by thiamine pyrophosphokinase: CGB_H1700C.
  3-Aminopropanal => beta-Alanine. 3-Aminopropanal + NAD+ + H2O <=> beta-Alanine + NADH + H+ (R00904, EC 1.2.1.3). Catalysed by aldehyde dehydrogenase (NAD+): CGB_D1930W, CGB_D4470W, CGB_F1340C, CGB_M0210C.
  8-Amino-7-(carboxyamino)nonanoate => Dethiobiotin. 8-Amino-7-(carboxyamino)nonanoate + ATP <=> Dethiobiotin + ADP + Orthophosphate (R12934, EC 6.3.3.3). Catalysed by bifunctional dethiobiotin synthetase / spermidine---8-amino-7-oxononanoate transaminase: CGB_B9110W.
  [Lipoyl-carrier protein E2]-N6-octanoyl-L-lysine => Enzyme N6-(dihydrolipoyl)lysine. [Lipoyl-carrier protein E2]-N6-octanoyl-L-lysine + [Fe-S] cluster scaffold protein carrying a [4Fe-4S]2+ cluster + 2 S-Adenosyl-L-methionine + 2 Reduced [2Fe-2S] ferredoxin + 8 H+ <=> Enzyme N6-(dihydrolipoyl)lysine + [Fe-S] cluster scaffold protein + 2 Hydrogen sulfide + 4 Fe2+ + 2 L-Methionine + 2 5'-Deoxyadenosine + 2 Oxidized [2Fe-2S] ferredoxin (R12423, EC 2.8.1.8). Catalysed by lipoyl synthase: CGB_D3020C.
  D-Ribose 5-phosphate + D-Glyceraldehyde 3-phosphate + L-Glutamine => Pyridoxal phosphate. D-Ribose 5-phosphate + D-Glyceraldehyde 3-phosphate + L-Glutamine <=> Pyridoxal phosphate + L-Glutamate + 3 H2O + Orthophosphate (R10089, EC 4.3.3.6). Catalysed by pyridoxal 5'-phosphate synthase pdxS subunit: CGB_K4310C; pyridoxal 5'-phosphate synthase pdxT subunit: CGB_K2610C.
  Chorismate => 4-Amino-4-deoxychorismate. Chorismate + L-Glutamine <=> 4-Amino-4-deoxychorismate + L-Glutamate (R01716, EC 2.6.1.85). Catalysed by para-aminobenzoate synthetase: CGB_A5680C.
  Phylloquinone => Phylloquinol. Phylloquinone + NADH + H+ <=> Phylloquinol + NAD+ (R03816, EC 1.6.5.2). Catalysed by NAD(P)H dehydrogenase (quinone): CGB_A1740W.
  Heme => Heme O. Heme + H2O + trans,trans-Farnesyl diphosphate <=> Heme O + Diphosphate (R07411, EC 2.5.1.141). Catalysed by heme o synthase: CGB_D2320C.
  Heme O => Heme A. Heme O + H2O + 2 Acceptor <=> Heme A + 2 Reduced acceptor (R07412, EC 1.17.99.9). Catalysed by heme a synthase: CGB_M0520C.
  GTP => 7,8-Dihydroneopterin 3'-triphosphate. GTP + H2O <=> 7,8-Dihydroneopterin 3'-triphosphate + Formate (R00424, EC 3.5.4.16). Catalysed by GTP cyclohydrolase IA: CGB_A1040W.
  4-Methyl-5-(2-phosphooxyethyl)thiazole + 4-Amino-5-hydroxymethyl-2-methylpyrimidine diphosphate => Thiamin monophosphate. 4-Amino-5-hydroxymethyl-2-methylpyrimidine diphosphate + 4-Methyl-5-(2-phosphooxyethyl)thiazole <=> Diphosphate + Thiamin monophosphate (R03223, EC 2.5.1.3). Catalysed by thiamine-phosphate diphosphorylase / hydroxyethylthiazole kinase: CGB_H4330W.
  Menaquinone => Menaquinol. Menaquinone + H+ + NADH <=> Menaquinol + NAD+ (R02964, EC 1.6.5.2). Catalysed by NAD(P)H dehydrogenase (quinone): CGB_A1740W.
  NAD+ => NADP+. ATP + NAD+ <=> ADP + NADP+ (R00104, EC 2.7.1.23). Catalysed by NAD+ kinase: CGB_H3350C, CGB_H3370W.
  Dihydrofolate <=> Folate. Dihydrofolate + NAD+ <=> Folate + NADH + H+ (R02235, EC 1.5.1.3). Catalysed by dihydrofolate reductase: CGB_I2580C.
  Folate => Tetrahydrofolate. Tetrahydrofolate + 2 NAD+ <=> Folate + 2 NADH + 2 H+ (R00937, EC 1.5.1.3). Catalysed by dihydrofolate reductase: CGB_I2580C.
  Tetrahydrofolate <=> THF-L-glutamate. ATP + Tetrahydrofolate + L-Glutamate <=> ADP + Orthophosphate + THF-L-glutamate (R00942, EC 6.3.2.17). Catalysed by folylpolyglutamate synthase: CGB_C7160W.
  Folate => Tetrahydrofolate. Tetrahydrofolate + 2 NADP+ <=> Folate + 2 NADPH + 2 H+ (R00940, EC 1.5.1.3). Catalysed by dihydrofolate reductase: CGB_I2580C.
  Dihydrofolate <=> Folate. Dihydrofolate + NADP+ <=> Folate + NADPH + H+ (R02236, EC 1.5.1.3). Catalysed by dihydrofolate reductase: CGB_I2580C.
  Thiamine => 5-(2-Hydroxyethyl)-4-methylthiazole + 4-Amino-5-hydroxymethyl-2-methylpyrimidine. Thiamine + H2O <=> 4-Amino-5-hydroxymethyl-2-methylpyrimidine + 5-(2-Hydroxyethyl)-4-methylthiazole + H+ (R02133, EC 3.5.99.2). Catalysed by hydroxymethylpyrimidine/phosphomethylpyrimidine kinase / thiaminase: CGB_G6540C.
  4-Amino-5-hydroxymethyl-2-methylpyrimidine => 4-Amino-2-methyl-5-(phosphooxymethyl)pyrimidine. ATP + 4-Amino-5-hydroxymethyl-2-methylpyrimidine <=> ADP + 4-Amino-2-methyl-5-(phosphooxymethyl)pyrimidine (R03471, EC 2.7.1.49). Catalysed by hydroxymethylpyrimidine/phosphomethylpyrimidine kinase / thiaminase: CGB_G6540C.
  5-(2-Hydroxyethyl)-4-methylthiazole => 4-Methyl-5-(2-phosphooxyethyl)thiazole. ATP + 5-(2-Hydroxyethyl)-4-methylthiazole <=> ADP + 4-Methyl-5-(2-phosphooxyethyl)thiazole (R04448, EC 2.7.1.50). Catalysed by thiamine-phosphate diphosphorylase / hydroxyethylthiazole kinase: CGB_H4330W.
  Enzyme N6-(dihydrolipoyl)lysine <=> Enzyme N6-(lipoyl)lysine. Enzyme N6-(dihydrolipoyl)lysine + NAD+ <=> Enzyme N6-(lipoyl)lysine + NADH + H+ (R07618, EC 1.8.1.4). Catalysed by dihydrolipoyl dehydrogenase: CGB_I0650W.
  Pyridoxal <=> Pyridoxal phosphate. Pyridoxal phosphate + H2O <=> Pyridoxal + Orthophosphate (R00173, EC 3.1.3.74). Catalysed by pyridoxal phosphate phosphatase PHOSPHO2: CGB_H4270W.
  Pyridoxal <=> Pyridoxal phosphate. ATP + Pyridoxal <=> ADP + Pyridoxal phosphate (R00174, EC 2.7.1.35). Catalysed by pyridoxine kinase: CGB_D3080W.
  L-Methionine => S-Adenosyl-L-methionine. Orthophosphate + Diphosphate + S-Adenosyl-L-methionine <=> ATP + L-Methionine + H2O (R00177, EC 2.5.1.6). Catalysed by S-adenosylmethionine synthetase: CGB_A4140C, CGB_B5250W.
  Nicotinamide => Nicotinate. Nicotinamide + H2O <=> Nicotinate + Ammonia (R01268, EC 3.5.1.19). Catalysed by nicotinamidase: CGB_A9180C.
  Nicotinate => Nicotinate D-ribonucleotide. Nicotinate D-ribonucleotide + Diphosphate + ADP + Orthophosphate <=> Nicotinate + 5-Phospho-alpha-D-ribose 1-diphosphate + ATP + H2O + H+ (R01724, EC 6.3.4.21). Catalysed by nicotinate phosphoribosyltransferase: CGB_D2060C.
  Pyridoxine <=> Pyridoxine phosphate. ATP + Pyridoxine <=> ADP + Pyridoxine phosphate (R01909, EC 2.7.1.35). Catalysed by pyridoxine kinase: CGB_D3080W.
  Pyridoxine <=> Pyridoxine phosphate. Pyridoxine + Orthophosphate <=> Pyridoxine phosphate + H2O (R01911, EC 3.1.3.74). Catalysed by pyridoxal phosphate phosphatase PHOSPHO2: CGB_H4270W.
  L-Cysteine => [Enzyme]-S-sulfanylcysteine. [Enzyme]-cysteine + L-Cysteine <=> [Enzyme]-S-sulfanylcysteine + L-Alanine (R07460, EC 2.8.1.7). Catalysed by cysteine desulfurase: CGB_I1300C.
  Octanoic acid => [Lipoyl-carrier protein E2]-N6-octanoyl-L-lysine. ATP + Octanoic acid + Lipoyl-carrier protein E2 <=> [Lipoyl-carrier protein E2]-N6-octanoyl-L-lysine + AMP + Diphosphate (R12429, EC 6.3.1.20). Catalysed by lipoate---protein ligase: CGB_B6090C.
  7,8-Dihydrobiopterin => Tetrahydrobiopterin. Tetrahydrobiopterin + NADP+ <=> 7,8-Dihydrobiopterin + NADPH + H+ (R11765, EC 1.5.1.3). Catalysed by dihydrofolate reductase: CGB_I2580C.
  THF-polyglutamate <=> THF-polyglutamate. ATP + THF-polyglutamate(n) + L-Glutamate <=> ADP + Orthophosphate + THF-polyglutamate(n+1) (R04241, EC 6.3.2.17). Catalysed by folylpolyglutamate synthase: CGB_C7160W.

Modules complete in this genome:
  Ubiquinone biosynthesis, eukaryotes, 4-hydroxybenzoate + polyprenyl-PP => ubiquinone (M00128)
  Adenine ribonucleotide biosynthesis, IMP => ADP,ATP (M00049)
  De novo pyrimidine biosynthesis, glutamine (+ PRPP) => UMP (M00051)
  Pyrimidine ribonucleotide biosynthesis, UMP => UDP/UTP,CDP/CTP (M00052)
  C1-unit interconversion, eukaryotes (M00141)
  Coenzyme A biosynthesis, pantothenate => CoA (M00120)
  Biotin biosynthesis, pimeloyl-ACP/CoA => biotin (M00123)
  Heme biosynthesis, animals and fungi, glycine => heme (M00868)
  Lipoic acid biosynthesis, eukaryotes, octanoyl-ACP => dihydrolipoyl-H (M00882)
  Pyridoxal phosphate biosynthesis, R5P + glyceraldehyde-3P + glutamine => pyridoxal-P (M00916)
